Sulfur cycle - Bizionia sp. M204
KEGG pathway bia01320
Organism: Bizionia sp. M204 (Prokaryotes > Bacteria > Bacteroidota > Bizionia)
The steps and any description are KEGG's general ones. This genome's genes are matched to them by orthology.
Class: Pathway map

Sulfur is one of the six most common chemical elements CHNOPS that constitute living organisms. This map shows a biogeochemical cycle of sulfur compounds and how different microorganisms are responsible for chemical transformations under different environments including atmospheric, hydrospheric and lithospheric environments. Details of chemical reactions and responsible enzymes are shown in map00920 for Sulfur metabolism. Here chemical transformations are represented by KEGG modules, including sulfur reduction from elemental sulfur to hydrogen sulfide by sulfur-reducing bacteria and archaea, sulfide oxidation from hydrogen sulfide to elemental sulfur by sulfur-oxidizing phototrophs, sulfur oxidataion from thiosulfate to sulfate by sulfur-oxidizing chemotrophs, dissimilatory sulfate reduction by sulfate-reducing bacteria and archaea, and assimilatory sulfate reduction by both prokaryotes and eukaryotes excluding animals.

## Assimilatory sulfate reduction, sulfate => H2S (module M00176, partly present)
(1) Sulfate => Adenylyl sulfate. ATP + Sulfate <=> Diphosphate + Adenylyl sulfate (R00529, EC 2.7.7.4). Catalysed by sulfate adenylyltransferase subunit 1: GMA17_12850; sulfate adenylyltransferase subunit 2: cysD (GMA17_12855).
(2) Adenylyl sulfate => 3'-Phosphoadenylyl sulfate. ATP + Adenylyl sulfate <=> ADP + 3'-Phosphoadenylyl sulfate (R00509, EC 2.7.1.25). Catalysed by adenylylsulfate kinase: cysC (GMA17_12860).
(3) 3'-Phosphoadenylyl sulfate => Sulfite. Thioredoxin + 3'-Phosphoadenylyl sulfate <=> Thioredoxin disulfide + Sulfite + Adenosine 3',5'-bisphosphate (R02021, EC 1.8.4.8). Catalysed by phosphoadenosine phosphosulfate reductase: GMA17_01815.
(4) Sulfite => Hydrogen sulfide. Hydrogen sulfide + 3 NADP+ + 3 H2O <=> Sulfite + 3 NADPH + 3 H+ (R00858, EC 1.8.1.2). Catalysed by sulfite reductase (NADPH) flavoprotein alpha-component: GMA17_13695.

## Other genes on the map
- GMA17_06610: DoxX family membrane protein [K05908; EC 1.8.5.2]
